# DNA replication - Agrobacterium sp. 13-2099-1-2
KEGG pathway agrz03030
Organism: Agrobacterium sp. 13-2099-1-2 (Prokaryotes > Bacteria > Alphaproteobacteria > Agrobacterium)
The steps and any description are KEGG's general ones. This genome's genes are matched to them by orthology.
Class: Genetic Information Processing > Replication and repair

Genes
- A6U84_08205: 3'-5' exonuclease [K02342; EC 2.7.7.7]
- dnaQ (A6U84_12015): (GenBank) DNA polymerase III subunit epsilon [K02342; EC 2.7.7.7]
- A6U84_14370: 3'-5' exonuclease [K02342; EC 2.7.7.7]
- dnaE (A6U84_04625): (GenBank) DNA polymerase III subunit alpha [K02337; EC 2.7.7.7]
- A6U84_12445: DNA polymerase III subunit gamma/tau [K02343; EC 2.7.7.7]
- A6U84_05585: DNA polymerase III subunit delta' [K02341; EC 2.7.7.7]
- holA (A6U84_11570): (GenBank) DNA polymerase III subunit delta [K02340; EC 2.7.7.7]
- A6U84_03785: DNA polymerase III subunit chi [K02339; EC 2.7.7.7]
- dnaN (A6U84_13415): (GenBank) DNA polymerase III subunit beta [K02338; EC 2.7.7.7]
- A6U84_03660: replicative DNA helicase [K02314; EC 5.6.2.3]
- dnaG (A6U84_08635): (GenBank) DNA primase [K02316; EC 2.7.7.101]
- A6U84_05660: single-stranded DNA-binding protein [K03111]
- rnhA (A6U84_02015): (GenBank) ribonuclease HI [K03469; EC 3.1.26.4]
- A6U84_01735: ribonuclease HII [K03470; EC 3.1.26.4]
- polA (A6U84_12510): (GenBank) DNA polymerase I [K02335; EC 2.7.7.7]
- ligA (A6U84_08230): (GenBank) NAD-dependent DNA ligase LigA [K01972; EC 6.5.1.2]
